Fatty acid biosynthesis in Ethanoligenens harbinense YUAN-3
Subsystem of KBase model GCF_000178115.2, a genome-scale metabolic model of Ethanoligenens harbinense YUAN-3. It holds 20 reactions and 16 genes.
The model file names no subsystems; reactions are grouped by the subsystem or pathway that their identifiers have in BiGG, VMH, KEGG or MetaCyc, so a group may be only a fragment of its pathway.

1. biotin-carboxyl-carrier-protein:carbon-dioxide ligase (ADP-forming), EC 6.3.4.14
   ATP + H2CO3 + Holo-[carboxylase] <-> ADP + Phosphate + H+ + Carboxybiotin-carboxyl-carrier protein  (cytosol)
   Genes: ETHHA_RS06980 and ETHHA_RS13335 and ETHHA_RS13345

2. [Acyl-carrier-protein] acetyltransferase
   CoA + H+ + hexadecanoyl-acp <-> Palmitoyl-CoA + ACP  (cytosol)
   Genes: ETHHA_RS01370 and ETHHA_RS13365 and ETHHA_RS01390

3. Malonyl-CoA:[acyl-carrier-protein] S-malonyltransferase, EC 2.3.1.39, 2.3.1.85, 2.3.1.86
   H+ + Malonyl-CoA + ACP <-> CoA + Malonyl-acyl-carrierprotein-  (cytosol)
   Genes: ETHHA_RS01390 and ETHHA_RS01370 and ETHHA_RS13365

4. butyryl-[acyl-carrier protein]:malonyl-[acyl-carrier-protein] C-acyltransferase (decarboxylating), EC 2.3.1.179, 2.3.1.180, 2.3.1.41
   Butyryl-ACP + Malonyl-acyl-carrierprotein- -> CO2 + 3-Oxohexanoyl-[acp] + ACP  (cytosol)
   Genes: ETHHA_RS13350 and ETHHA_RS13360

5. (3R)-3-Hydroxyhexanoyl-[acyl-carrier-protein]:NADP+ oxidoreductase, EC 1.1.1.100, 2.3.1.85, 2.3.1.86
   NADP + D-3-Hydroxyhexanoyl-[acp] <-> NADPH + 3-Oxohexanoyl-[acp]  (cytosol)
   Genes: ETHHA_RS02795 and ETHHA_RS03445 and ETHHA_RS02170 and ETHHA_RS08730 and ETHHA_RS06210 and ETHHA_RS13355

6. acetyl-CoA:[acyl-carrier-protein] S-acetyltransferase, EC 2.3.1.179, 2.3.1.180, 2.3.1.38
   Acetyl-CoA + ACP <-> CoA + Acetyl-ACP  (cytosol)
   Genes: ETHHA_RS13350 and ETHHA_RS13360

7. Acyl-[acyl-carrier-protein]:malonyl-[acyl-carrier-protein] C-acyltransferase (decarboxylating), EC 2.3.1.179, 2.3.1.180, 2.3.1.41
   Malonyl-acyl-carrierprotein- + Acetyl-ACP -> CO2 + Acetoacetyl-ACP + ACP  (cytosol)
   Genes: ETHHA_RS13350 and ETHHA_RS13360

8. (3R)-3-Hydroxybutanoyl-[acyl-carrier protein]:NADP+ oxidoreductase, EC 1.1.1.100, 2.3.1.85, 2.3.1.86
   NADP + (R)-3-Hydroxybutanoyl-[acyl-carrier protein] <-> NADPH + Acetoacetyl-ACP  (cytosol)
   Genes: ETHHA_RS02795 and ETHHA_RS03445 and ETHHA_RS02170 and ETHHA_RS08730 and ETHHA_RS06210 and ETHHA_RS13355

9. hexanoyl-[acyl-carrier protein]:malonyl-[acyl-carrier-protein] C-acyltransferase (decarboxylating), EC 2.3.1.179, 2.3.1.180, 2.3.1.41
   H+ + Hexanoyl-ACP + Malonyl-acyl-carrierprotein- -> CO2 + 3-oxooctanoyl-acp + ACP  (cytosol)
   Genes: ETHHA_RS13350 and ETHHA_RS13360

10. (3R)-3-Hydroxyoctanoyl-[acyl-carrier-protein]:NADP+ oxidoreductase, EC 1.1.1.100, 2.3.1.85, 2.3.1.86
   NADP + (R)-3-Hydroxyoctanoyl-[acyl-carrier protein] <-> NADPH + H+ + 3-oxooctanoyl-acp  (cytosol)
   Genes: ETHHA_RS02795 and ETHHA_RS03445 and ETHHA_RS02170 and ETHHA_RS08730 and ETHHA_RS06210 and ETHHA_RS13355

11. Decanoyl-[acyl-carrier protein]:malonyl-[acyl-carrier-protein] C-acyltransferase (decarboxylating), EC 2.3.1.179, 2.3.1.180, 2.3.1.41
   Decanoyl-ACP + Malonyl-acyl-carrierprotein- -> CO2 + 3-oxododecanoyl-acp + ACP  (cytosol)
   Genes: ETHHA_RS13350 and ETHHA_RS13360

12. (3R)-3-Hydroxydodecanoyl-[acyl-carrier-protein]:NADP+ oxidoreductase, EC 1.1.1.100, 2.3.1.85, 2.3.1.86
   NADP + D-3-Hydroxydodecanoyl-[acp] <-> NADPH + 3-oxododecanoyl-acp  (cytosol)
   Genes: ETHHA_RS02795 and ETHHA_RS03445 and ETHHA_RS02170 and ETHHA_RS08730 and ETHHA_RS06210 and ETHHA_RS13355

13. dodecanoyl-[acyl-carrier-protein]:malonyl-[acyl-carrier-protein] C-acyltransferase (decarboxylating), EC 2.3.1.179, 2.3.1.180, 2.3.1.41
   Dodecanoyl-ACP + Malonyl-acyl-carrierprotein- -> CO2 + 3-oxotetradecanoyl-acp + ACP  (cytosol)
   Genes: ETHHA_RS13350 and ETHHA_RS13360

14. (3R)-3-Hydroxytetradecanoyl-[acyl-carrier-protein]:NADP+ oxidoreductase, EC 1.1.1.100, 2.3.1.85, 2.3.1.86
   NADP + HMA <-> NADPH + 3-oxotetradecanoyl-acp  (cytosol)
   Genes: ETHHA_RS02795 and ETHHA_RS03445 and ETHHA_RS02170 and ETHHA_RS08730 and ETHHA_RS06210 and ETHHA_RS13355

15. Tetradecanoyl-[acyl-carrier protein]:malonyl-[acyl-carrier-protein] C-acyltransferase (decarboxylating), EC 2.3.1.179, 2.3.1.180, 2.3.1.41
   Myristoyl-ACP + Malonyl-acyl-carrierprotein- -> CO2 + 3-oxohexadecanoyl-acp + ACP  (cytosol)
   Genes: ETHHA_RS13350 and ETHHA_RS13360

16. (3R)-3-Hydroxypalmitoyl-[acyl-carrier-protein]:NADP+ oxidoreductase, EC 1.1.1.100, 2.3.1.85, 2.3.1.86
   NADP + R-3-hydroxypalmitoyl-acyl-carrierprotein- <-> NADPH + 3-oxohexadecanoyl-acp  (cytosol)
   Genes: ETHHA_RS02795 and ETHHA_RS03445 and ETHHA_RS02170 and ETHHA_RS08730 and ETHHA_RS06210 and ETHHA_RS13355

17. Octanoyl-[acyl-carrier protein]:malonyl-[acyl-carrier-protein] C-acyltransferase (decarboxylating), EC 2.3.1.179, 2.3.1.180, 2.3.1.41
   Octanoyl-ACP + Malonyl-acyl-carrierprotein- -> CO2 + 3-oxodecanoyl-acp + ACP  (cytosol)
   Genes: ETHHA_RS13350 and ETHHA_RS13360

18. (3R)-3-Hydroxydecanoyl-[acyl-carrier-protein]:NADP+ oxidoreductase, EC 1.1.1.100, 2.3.1.85, 2.3.1.86
   NADP + (R)-3-Hydroxydecanoyl-[acyl-carrier protein] <-> NADPH + H+ + 3-oxodecanoyl-acp  (cytosol)
   Genes: ETHHA_RS02795 and ETHHA_RS03445 and ETHHA_RS02170 and ETHHA_RS08730 and ETHHA_RS06210 and ETHHA_RS13355

19. fatty-acid--CoA ligase (hexadecenoate), peroxisomal
   ATP + CoA + hexadecenoate <-> PPi + AMP + Hexadecenoyl-CoA  (cytosol)
   Genes: ETHHA_RS03160 and ETHHA_RS01385

20. Palmitate:CoA ligase (AMP-forming), EC 6.2.1.3
   ATP + CoA + Palmitate -> PPi + AMP + H+ + Palmitoyl-CoA  (cytosol)
   Genes: ETHHA_RS03160 and ETHHA_RS01385